Pathway: Metabolic pathways - Juglans regia (English walnut) (part 3 of 14)
KEGG pathway jre01100
Organism: Juglans regia (English walnut) (Eukaryotes > Plants > Eudicots > Walnut family)
The steps and any description are KEGG's general ones. This genome's genes are matched to them by orthology.

## Photorespiration (module M00532, complete in this genome)
Step 3: Glycolate + Oxygen <=> Glyoxylate + Hydrogen peroxide (R00475, EC 1.1.3.15). Catalysed by (S)-2-hydroxy-acid oxidase: 108983267, 108990249, 109001955, 109001956.
Step 4: Hydrogen peroxide => Oxygen. 2 Hydrogen peroxide <=> Oxygen + 2 H2O (R00009, EC 1.11.1.6). Catalysed by catalase: 108982204, 109002938, 109002939.
Step 5: From the product of step 3: Glyoxylate + L-Glutamate <=> 2-Oxoglutarate + Glycine. Glycine + 2-Oxoglutarate <=> Glyoxylate + L-Glutamate (R00372, EC 2.6.1.4, 2.6.1.44). Catalysed by alanine-glyoxylate transaminase / (R)-3-amino-2-methylpropionate-pyruvate transaminase: 108982628, 108985282, 108990021, 108996966; alanine-glyoxylate transaminase / serine-glyoxylate transaminase / serine-pyruvate transaminase: 108994646, 108999263; glutamate--glyoxylate aminotransferase: 108985586, 108989739.
* Alternative to step 5: Glyoxylate <=> Glycine. L-Alanine + Glyoxylate <=> Pyruvate + Glycine (R00369, EC 2.6.1.44). Catalysed by alanine-glyoxylate transaminase / (R)-3-amino-2-methylpropionate-pyruvate transaminase: 108982628, 108985282, 108990021, 108996966; alanine-glyoxylate transaminase / serine-glyoxylate transaminase / serine-pyruvate transaminase: 108994646, 108999263; glutamate--glyoxylate aminotransferase: 108985586, 108989739.
Step 6: Glycine <=> L-Serine. 5,10-Methylenetetrahydrofolate + Glycine + H2O <=> Tetrahydrofolate + L-Serine (R00945, EC 2.1.2.1). Catalysed by glycine hydroxymethyltransferase: 108981297, 108984655, 108992466, 109003384, 109003386, 109004915, 109007018, 109008438, 109011697, 109012448.
Step 7: L-Serine + Glyoxylate <=> Hydroxypyruvate + Glycine (R00588, EC 2.6.1.45). Catalysed by alanine-glyoxylate transaminase / serine-glyoxylate transaminase / serine-pyruvate transaminase: 108994646, 108999263.
Step 8: Hydroxypyruvate <=> D-Glycerate. D-Glycerate + NAD+ <=> Hydroxypyruvate + NADH + H+ (R01388, EC 1.1.1.29, 1.1.1.81). Catalysed by glycerate dehydrogenase: 108993417; glyoxylate/hydroxypyruvate reductase: 108981831, 108990844. Alternatively: D-Glycerate + NADP+ <=> Hydroxypyruvate + NADPH + H+ (R01392, EC 1.1.1.79, 1.1.1.81). Catalysed by glyoxylate/hydroxypyruvate reductase: 108981831, 108990844; glyoxylate/succinic semialdehyde reductase: 108991176, 108991678.
Step 9: D-Glycerate <=> 3-Phospho-D-glycerate. ATP + D-Glycerate <=> ADP + 3-Phospho-D-glycerate (R01514, EC 2.7.1.31). Catalysed by D-glycerate 3-kinase: 109011010.
Step 10: From the product of step 7: Glycine <=> Ammonia. Glycine + Tetrahydrofolate + NAD+ <=> 5,10-Methylenetetrahydrofolate + Ammonia + CO2 + NADH + H+ (R01221, EC 1.4.1.27). Catalysed by glycine cleavage system P protein (glycine dehydrogenase): 109009676; dihydrolipoyl dehydrogenase: 108979233, 108986181, 108994825; glycine cleavage system T protein (aminomethyltransferase): 109012562, 109012601; glycine cleavage system H protein: 108994095, 109003585, 109007409, 109020964, 118345732.

## Histidine biosynthesis, PRPP => histidine (module M00026, complete in this genome)
Step 1: 5-Phospho-alpha-D-ribose 1-diphosphate <=> 1-(5-Phospho-D-ribosyl)-ATP. 1-(5-Phospho-D-ribosyl)-ATP + Diphosphate <=> ATP + 5-Phospho-alpha-D-ribose 1-diphosphate (R01071, EC 2.4.2.17). Catalysed by ATP phosphoribosyltransferase: 109002327.
Step 2: 1-(5-Phospho-D-ribosyl)-ATP <=> Phosphoribosyl-AMP. 1-(5-Phospho-D-ribosyl)-ATP + H2O <=> Phosphoribosyl-AMP + Diphosphate (R04035, EC 3.6.1.31). Catalysed by phosphoribosyl-AMP cyclohydrolase / phosphoribosyl-ATP pyrophosphohydrolase: 108992032.
Step 3: Phosphoribosyl-AMP <=> 5-(5-Phospho-D-ribosylaminoformimino)-1-(5-phosphoribosyl)-imidazole-4-carboxamide. Phosphoribosyl-AMP + H2O <=> 5-(5-Phospho-D-ribosylaminoformimino)-1-(5-phosphoribosyl)-imidazole-4-carboxamide (R04037, EC 3.5.4.19). Catalysed by phosphoribosyl-AMP cyclohydrolase / phosphoribosyl-ATP pyrophosphohydrolase: 108992032.
Step 4: 5-(5-Phospho-D-ribosylaminoformimino)-1-(5-phosphoribosyl)-imidazole-4-carboxamide <=> N-(5'-Phospho-D-1'-ribulosylformimino)-5-amino-1-(5''-phospho-D-ribosyl)-4-imidazolecarboxamide (R04640, EC 5.3.1.16). Catalysed by phosphoribosylformimino-5-aminoimidazole carboxamide ribotide isomerase: 108979804, 108985719.
Step 5: N-(5'-Phospho-D-1'-ribulosylformimino)-5-amino-1-(5''-phospho-D-ribosyl)-4-imidazolecarboxamide <=> D-erythro-1-(Imidazol-4-yl)glycerol 3-phosphate. N-(5'-Phospho-D-1'-ribulosylformimino)-5-amino-1-(5''-phospho-D-ribosyl)-4-imidazolecarboxamide + L-Glutamine <=> D-erythro-1-(Imidazol-4-yl)glycerol 3-phosphate + 1-(5'-Phosphoribosyl)-5-amino-4-imidazolecarboxamide + L-Glutamate (R04558, EC 4.3.2.10). Catalysed by imidazole glycerol-phosphate synthase: 108984361.
Step 6: D-erythro-1-(Imidazol-4-yl)glycerol 3-phosphate <=> 3-(Imidazol-4-yl)-2-oxopropyl phosphate. D-erythro-1-(Imidazol-4-yl)glycerol 3-phosphate <=> 3-(Imidazol-4-yl)-2-oxopropyl phosphate + H2O (R03457, EC 4.2.1.19). Catalysed by imidazoleglycerol-phosphate dehydratase: 108989150, 109005846.
Step 7: 3-(Imidazol-4-yl)-2-oxopropyl phosphate <=> L-Histidinol phosphate. L-Histidinol phosphate + 2-Oxoglutarate <=> 3-(Imidazol-4-yl)-2-oxopropyl phosphate + L-Glutamate (R03243, EC 2.6.1.9). Catalysed by histidinol-phosphate aminotransferase: 108983187, 108986741.
Step 8: L-Histidinol phosphate <=> L-Histidinol. L-Histidinol phosphate + H2O <=> L-Histidinol + Orthophosphate (R03013, EC 3.1.3.15). Catalysed by inositol-phosphate phosphatase / L-galactose 1-phosphate phosphatase / histidinol-phosphatase: 108986922, 109013338.
Step 9: L-Histidinol <=> L-Histidinal. L-Histidinol + NAD+ <=> L-Histidinal + NADH + H+ (R03012, EC 1.1.1.23). Catalysed by histidinol dehydrogenase: 109009828.
Step 10: L-Histidinal <=> L-Histidine. L-Histidinal + H2O + NAD+ <=> L-Histidine + NADH + H+ (R01163, EC 1.1.1.23). Catalysed by histidinol dehydrogenase: 109009828.

## De novo purine biosynthesis, PRPP + glutamine => IMP (module M00048, complete in this genome)
Step 1: 5-Phospho-alpha-D-ribose 1-diphosphate + L-Glutamine <=> 5-Phosphoribosylamine. 5-Phosphoribosylamine + Diphosphate + L-Glutamate <=> L-Glutamine + 5-Phospho-alpha-D-ribose 1-diphosphate + H2O (R01072, EC 2.4.2.14). Catalysed by amidophosphoribosyltransferase: 108986942, 109006546.
Step 2: 5-Phosphoribosylamine <=> 5'-Phosphoribosylglycinamide. ATP + 5-Phosphoribosylamine + Glycine <=> ADP + Orthophosphate + 5'-Phosphoribosylglycinamide (R04144, EC 6.3.4.13). Catalysed by phosphoribosylamine---glycine ligase: 109021685.
Step 3: 5'-Phosphoribosylglycinamide <=> 5'-Phosphoribosyl-N-formylglycinamide. 10-Formyltetrahydrofolate + 5'-Phosphoribosylglycinamide <=> Tetrahydrofolate + 5'-Phosphoribosyl-N-formylglycinamide (R04325, EC 2.1.2.2). Catalysed by phosphoribosylglycinamide formyltransferase: 109021278.
Step 4: 5'-Phosphoribosyl-N-formylglycinamide <=> 2-(Formamido)-N1-(5'-phosphoribosyl)acetamidine. ATP + 5'-Phosphoribosyl-N-formylglycinamide + L-Glutamine + H2O <=> ADP + Orthophosphate + 2-(Formamido)-N1-(5'-phosphoribosyl)acetamidine + L-Glutamate (R04463, EC 6.3.5.3). Catalysed by phosphoribosylformylglycinamidine synthase: 108986326.
Step 5: 2-(Formamido)-N1-(5'-phosphoribosyl)acetamidine <=> Aminoimidazole ribotide. ATP + 2-(Formamido)-N1-(5'-phosphoribosyl)acetamidine <=> ADP + Orthophosphate + Aminoimidazole ribotide (R04208, EC 6.3.3.1). Catalysed by phosphoribosylformylglycinamidine cyclo-ligase: 108979048, 108979049, 109000610.
Step 6: Aminoimidazole ribotide <=> 5-Carboxyamino-1-(5-phospho-D-ribosyl)imidazole. Reaction R07404. No gene is listed for this step.
Step 7: 5-Carboxyamino-1-(5-phospho-D-ribosyl)imidazole <=> 1-(5-Phospho-D-ribosyl)-5-amino-4-imidazolecarboxylate. Reaction R07405. No gene is listed for this step.
* Alternative to steps 6-7: Aminoimidazole ribotide <=> 1-(5-Phospho-D-ribosyl)-5-amino-4-imidazolecarboxylate. 1-(5-Phospho-D-ribosyl)-5-amino-4-imidazolecarboxylate <=> Aminoimidazole ribotide + CO2 (R04209, EC 4.1.1.21). Catalysed by phosphoribosylaminoimidazole carboxylase: 108992651.
Step 8: 1-(5-Phospho-D-ribosyl)-5-amino-4-imidazolecarboxylate <=> 1-(5'-Phosphoribosyl)-5-amino-4-(N-succinocarboxamide)-imidazole. ATP + 1-(5-Phospho-D-ribosyl)-5-amino-4-imidazolecarboxylate + L-Aspartate <=> ADP + Orthophosphate + 1-(5'-Phosphoribosyl)-5-amino-4-(N-succinocarboxamide)-imidazole (R04591, EC 6.3.2.6). Catalysed by phosphoribosylaminoimidazole-succinocarboxamide synthase: 109008845.
Step 9: 1-(5'-Phosphoribosyl)-5-amino-4-(N-succinocarboxamide)-imidazole <=> 1-(5'-Phosphoribosyl)-5-amino-4-imidazolecarboxamide. 1-(5'-Phosphoribosyl)-5-amino-4-(N-succinocarboxamide)-imidazole <=> Fumarate + 1-(5'-Phosphoribosyl)-5-amino-4-imidazolecarboxamide (R04559, EC 4.3.2.2). Catalysed by adenylosuccinate lyase: 109007046, 109013419.
Step 10: 1-(5'-Phosphoribosyl)-5-amino-4-imidazolecarboxamide <=> 1-(5'-Phosphoribosyl)-5-formamido-4-imidazolecarboxamide. 10-Formyltetrahydrofolate + 1-(5'-Phosphoribosyl)-5-amino-4-imidazolecarboxamide <=> Tetrahydrofolate + 1-(5'-Phosphoribosyl)-5-formamido-4-imidazolecarboxamide (R04560, EC 2.1.2.3). Catalysed by phosphoribosylaminoimidazolecarboxamide formyltransferase / IMP cyclohydrolase: 108998264, 118343665.
Step 11: 1-(5'-Phosphoribosyl)-5-formamido-4-imidazolecarboxamide <=> IMP. IMP + H2O <=> 1-(5'-Phosphoribosyl)-5-formamido-4-imidazolecarboxamide (R01127, EC 3.5.4.10). Catalysed by phosphoribosylaminoimidazolecarboxamide formyltransferase / IMP cyclohydrolase: 108998264, 118343665.

## Methionine salvage pathway (module M00034, complete in this genome)
Step 1: L-Methionine <=> S-Adenosyl-L-methionine. Orthophosphate + Diphosphate + S-Adenosyl-L-methionine <=> ATP + L-Methionine + H2O (R00177, EC 2.5.1.6). Catalysed by S-adenosylmethionine synthetase: 108987885, 108999916, 109000474, 109001162, 109019125.
Step 2: S-Adenosyl-L-methionine <=> S-Adenosylmethioninamine. S-Adenosyl-L-methionine + H+ <=> S-Adenosylmethioninamine + CO2 (R00178, EC 4.1.1.50). Catalysed by S-adenosylmethionine decarboxylase: 108989524, 108994983, 109001345, 109001891, 109005800.
Step 3: S-Adenosylmethioninamine <=> 5'-Methylthioadenosine. S-Adenosylmethioninamine + Putrescine <=> 5'-Methylthioadenosine + Spermidine (R01920, EC 2.5.1.16). Catalysed by spermidine synthase: 108983562, 108987113, 108989082, 108999150, 109004579, 109019840.
Step 4: 5'-Methylthioadenosine <=> 5-Methylthio-D-ribose. 5'-Methylthioadenosine + H2O <=> Adenine + 5-Methylthio-D-ribose (R01401, EC 3.2.2.16). Catalysed by 5'-methylthioadenosine nucleosidase: 108986981, 109006565.
Step 5: 5-Methylthio-D-ribose <=> S-Methyl-5-thio-D-ribose 1-phosphate. ATP + 5-Methylthio-D-ribose <=> ADP + S-Methyl-5-thio-D-ribose 1-phosphate (R04143, EC 2.7.1.100). Catalysed by 5-methylthioribose kinase: 108996191.
Step 6: S-Methyl-5-thio-D-ribose 1-phosphate <=> S-Methyl-5-thio-D-ribulose 1-phosphate (R04420, EC 5.3.1.23). Catalysed by methylthioribose-1-phosphate isomerase: 109002833.
Step 7: S-Methyl-5-thio-D-ribulose 1-phosphate <=> 2,3-Diketo-5-methylthiopentyl-1-phosphate. S-Methyl-5-thio-D-ribulose 1-phosphate <=> 2,3-Diketo-5-methylthiopentyl-1-phosphate + H2O (R07392, EC 4.2.1.109). Catalysed by methylthioribulose 1-phosphate dehydratase / enolase-phosphatase E1: 108992851, 109013151.
Step 8: 2,3-Diketo-5-methylthiopentyl-1-phosphate <=> 2-Hydroxy-3-keto-5-methylthiopentenyl-1-phosphate. Reaction R07393. No gene is listed for this step.
Step 9: 2-Hydroxy-3-keto-5-methylthiopentenyl-1-phosphate <=> 1,2-Dihydroxy-5-(methylthio)pent-1-en-3-one. Reaction R07394. No gene is listed for this step.
* Alternative to steps 8-9: 2,3-Diketo-5-methylthiopentyl-1-phosphate <=> 1,2-Dihydroxy-5-(methylthio)pent-1-en-3-one. 2,3-Diketo-5-methylthiopentyl-1-phosphate + H2O <=> 1,2-Dihydroxy-5-(methylthio)pent-1-en-3-one + Orthophosphate (R07395, EC 3.1.3.77). Catalysed by methylthioribulose 1-phosphate dehydratase / enolase-phosphatase E1: 108992851, 109013151.
Step 10: 1,2-Dihydroxy-5-(methylthio)pent-1-en-3-one <=> 4-Methylthio-2-oxobutanoic acid. 1,2-Dihydroxy-5-(methylthio)pent-1-en-3-one + Oxygen <=> 4-Methylthio-2-oxobutanoic acid + Formate (R07364, EC 1.13.11.54). Catalysed by 1,2-dihydroxy-3-keto-5-methylthiopentene dioxygenase: 108989463, 109005077, 109005080, 118349009.
Step 11: 4-Methylthio-2-oxobutanoic acid => L-Methionine. 4-Methylthio-2-oxobutanoic acid + L-Glutamate <=> L-Methionine + 2-Oxoglutarate (R07396, EC 2.6.1.5). Catalysed by tyrosine aminotransferase: 108988048, 109007996, 109007998, 109012863, 109017789. Alternatively: L-Glutamine + 4-Methylthio-2-oxobutanoic acid <=> 2-Oxoglutaramate + L-Methionine (R12507, EC 2.6.1.117). Catalysed by L-glutamine---4-(methylsulfanyl)-2-oxobutanoate aminotransferase: 108988346, 109015173, 118343702.

## Heme biosynthesis, plants and bacteria, glutamate => heme (module M00121, complete in this genome)
Step 1: L-Glutamate <=> L-Glutamyl-tRNA(Glu). tRNA(Glu) + L-Glutamate + ATP <=> L-Glutamyl-tRNA(Glu) + Diphosphate + AMP (R05578, EC 6.1.1.17). Catalysed by glutamyl-tRNA synthetase: 108980232, 108997449.
Step 2: L-Glutamyl-tRNA(Glu) <=> (S)-4-Amino-5-oxopentanoate. L-Glutamyl-tRNA(Glu) + NADPH + H+ <=> (S)-4-Amino-5-oxopentanoate + tRNA(Glu) + NADP+ (R04109, EC 1.2.1.70). Catalysed by glutamyl-tRNA reductase: 108991350, 109008711, 109011812.
Step 3: (S)-4-Amino-5-oxopentanoate <=> 5-Aminolevulinate. 5-Aminolevulinate <=> (S)-4-Amino-5-oxopentanoate (R02272, EC 5.4.3.8). Catalysed by glutamate-1-semialdehyde 2,1-aminomutase: 108998090.
Step 4: 5-Aminolevulinate <=> Porphobilinogen. 2 5-Aminolevulinate <=> Porphobilinogen + 2 H2O (R00036, EC 4.2.1.24). Catalysed by porphobilinogen synthase: 109020143.
Step 5: Porphobilinogen <=> Hydroxymethylbilane. 4 Porphobilinogen + H2O <=> Hydroxymethylbilane + 4 Ammonia (R00084, EC 2.5.1.61). Catalysed by hydroxymethylbilane synthase: 108981586.
Step 6: Hydroxymethylbilane <=> Uroporphyrinogen III. Hydroxymethylbilane <=> Uroporphyrinogen III + H2O (R03165, EC 4.2.1.75). Catalysed by uroporphyrinogen-III synthase: 108992350, 109010313.
Step 7: Uroporphyrinogen III <=> Coproporphyrinogen III. Uroporphyrinogen III <=> Coproporphyrinogen III + 4 CO2 (R03197, EC 4.1.1.37). Catalysed by uroporphyrinogen decarboxylase: 108991894, 109004766, 109012237.
Step 8: Coproporphyrinogen III <=> Protoporphyrinogen IX. Coproporphyrinogen III + Oxygen <=> Protoporphyrinogen IX + 2 CO2 + 2 H2O (R03220, EC 1.3.3.3). Catalysed by coproporphyrinogen III oxidase: 109004510.
Step 9: Protoporphyrinogen IX <=> Protoporphyrin. Protoporphyrinogen IX + 3 Oxygen <=> Protoporphyrin + 3 Hydrogen peroxide (R03222, EC 1.3.3.4). Catalysed by protoporphyrinogen/coproporphyrinogen III oxidase: 109007773, 109012182.
Step 10: Protoporphyrin <=> Heme. Protoporphyrin + Fe2+ <=> Heme + 2 H+ (R00310, EC 4.98.1.1). Catalysed by protoporphyrin/coproporphyrin ferrochelatase: 108982043, 108984827, 109012761.

## Phylloquinone biosynthesis, chorismate (+ phytyl-PP) => phylloquinol (module M00932, complete in this genome)
Step 1: Chorismate <=> Isochorismate (R01717, EC 5.4.4.2). Catalysed by menaquinone-specific isochorismate synthase: 108985474, 108999283; isochorismate synthase / 2-succinyl-5-enolpyruvyl-6-hydroxy-3-cyclohexene-1-carboxylate synthase / 2-succinyl-6-hydroxy-2,4-cyclohexadiene-1-carboxylate synthase / o-succinylbenzoate synthase: 108981645.
Step 2: Isochorismate <=> 2-Succinyl-5-enolpyruvyl-6-hydroxy-3-cyclohexene-1-carboxylate. Isochorismate + 2-Oxoglutarate <=> 2-Succinyl-5-enolpyruvyl-6-hydroxy-3-cyclohexene-1-carboxylate + CO2 (R08165, EC 2.2.1.9). Catalysed by isochorismate synthase / 2-succinyl-5-enolpyruvyl-6-hydroxy-3-cyclohexene-1-carboxylate synthase / 2-succinyl-6-hydroxy-2,4-cyclohexadiene-1-carboxylate synthase / o-succinylbenzoate synthase: 108981645.
Step 3: 2-Succinyl-5-enolpyruvyl-6-hydroxy-3-cyclohexene-1-carboxylate <=> (1R,6R)-6-Hydroxy-2-succinylcyclohexa-2,4-diene-1-carboxylate. 2-Succinyl-5-enolpyruvyl-6-hydroxy-3-cyclohexene-1-carboxylate <=> (1R,6R)-6-Hydroxy-2-succinylcyclohexa-2,4-diene-1-carboxylate + Pyruvate (R08166, EC 4.2.99.20). Catalysed by isochorismate synthase / 2-succinyl-5-enolpyruvyl-6-hydroxy-3-cyclohexene-1-carboxylate synthase / 2-succinyl-6-hydroxy-2,4-cyclohexadiene-1-carboxylate synthase / o-succinylbenzoate synthase: 108981645.
Step 4: (1R,6R)-6-Hydroxy-2-succinylcyclohexa-2,4-diene-1-carboxylate <=> 2-Succinylbenzoate. 2-Succinylbenzoate + H2O <=> (1R,6R)-6-Hydroxy-2-succinylcyclohexa-2,4-diene-1-carboxylate (R04031, EC 4.2.1.113). Catalysed by isochorismate synthase / 2-succinyl-5-enolpyruvyl-6-hydroxy-3-cyclohexene-1-carboxylate synthase / 2-succinyl-6-hydroxy-2,4-cyclohexadiene-1-carboxylate synthase / o-succinylbenzoate synthase: 108981645.
Step 5: 2-Succinylbenzoate <=> 2-Succinylbenzoyl-CoA. ATP + 2-Succinylbenzoate + CoA <=> AMP + Diphosphate + 2-Succinylbenzoyl-CoA (R04030, EC 6.2.1.26). Catalysed by o-succinylbenzoate---CoA ligase: 109013440, 109020947.
Step 6: 2-Succinylbenzoyl-CoA <=> 1,4-Dihydroxy-2-naphthoyl-CoA. 2-Succinylbenzoyl-CoA <=> 1,4-Dihydroxy-2-naphthoyl-CoA + H2O (R07263, EC 4.1.3.36). Catalysed by naphthoate synthase: 109004005, 109004006.
Step 7: 1,4-Dihydroxy-2-naphthoyl-CoA <=> 1,4-Dihydroxy-2-naphthoate. 1,4-Dihydroxy-2-naphthoyl-CoA + H2O <=> 1,4-Dihydroxy-2-naphthoate + CoA (R07262, EC 3.1.2.28). Catalysed by 1,4-dihydroxy-2-naphthoyl-CoA hydrolase: 109005666.
Step 8: 1,4-Dihydroxy-2-naphthoate <=> 2-Carboxy-1,4-naphthoquinone. Reaction R12254. No gene is listed for this step.
Step 9: 2-Carboxy-1,4-naphthoquinone + Phytyl diphosphate <=> 2-Phytyl-1,4-naphthoquinone. Phytyl diphosphate + 2-Carboxy-1,4-naphthoquinone <=> 2-Phytyl-1,4-naphthoquinone + Diphosphate + CO2 (R12255, EC 2.5.1.130). Catalysed by 2-carboxy-1,4-naphthoquinone phytyltransferase: 109014828.
Step 10: 2-Phytyl-1,4-naphthoquinone <=> Demethylphylloquinol. 2-Phytyl-1,4-naphthoquinone + NADPH + H+ <=> Demethylphylloquinol + NADP+ (R11061, EC 1.6.5.12). Catalysed by demethylphylloquinone reductase: 108996371.
Step 11: Demethylphylloquinol <=> Phylloquinol. Demethylphylloquinol + S-Adenosyl-L-methionine <=> Phylloquinol + S-Adenosyl-L-homocysteine (R04994, EC 2.1.1.329). Catalysed by demethylphylloquinol methyltransferase: 109020896.

## Riboflavin biosynthesis, plants and bacteria, GTP => riboflavin/FMN/FAD (module M00125, complete in this genome)
Step 1: GTP <=> 2,5-Diamino-6-(5-phospho-D-ribosylamino)pyrimidin-4(3H)-one. GTP + 4 H2O <=> Formate + 2,5-Diamino-6-(5-phospho-D-ribosylamino)pyrimidin-4(3H)-one + 2 Orthophosphate (R00425, EC 3.5.4.25). Catalysed by 3,4-dihydroxy 2-butanone 4-phosphate synthase / GTP cyclohydrolase II: 108990987, 108995744, 109007357, 109011135, 118343990.
Step 2: 2,5-Diamino-6-(5-phospho-D-ribosylamino)pyrimidin-4(3H)-one <=> 5-Amino-6-(5'-phosphoribosylamino)uracil. 2,5-Diamino-6-(5-phospho-D-ribosylamino)pyrimidin-4(3H)-one + H2O <=> 5-Amino-6-(5'-phosphoribosylamino)uracil + Ammonia (R03459, EC 3.5.4.26). Catalysed by diaminohydroxyphosphoribosylaminopyrimidine deaminase / 5-amino-6-(5-phosphoribosylamino)uracil reductase: 108983526, 108996400.
Step 3: 5-Amino-6-(5'-phosphoribosylamino)uracil <=> 5-Amino-6-(5'-phospho-D-ribitylamino)uracil. 5-Amino-6-(5'-phospho-D-ribitylamino)uracil + NADP+ <=> 5-Amino-6-(5'-phosphoribosylamino)uracil + NADPH + H+ (R03458, EC 1.1.1.193). Catalysed by diaminohydroxyphosphoribosylaminopyrimidine deaminase / 5-amino-6-(5-phosphoribosylamino)uracil reductase: 108983526, 108996400.
Step 4: 5-Amino-6-(5'-phospho-D-ribitylamino)uracil <=> 5-Amino-6-(1-D-ribitylamino)uracil. 5-Amino-6-(5'-phospho-D-ribitylamino)uracil + H2O <=> 5-Amino-6-(1-D-ribitylamino)uracil + Orthophosphate (R07280, EC 3.1.3.104). Catalysed by FMN hydrolase / 5-amino-6-(5-phospho-D-ribitylamino)uracil phosphatase: 108991326; 5-amino-6-(5-phospho-D-ribitylamino)uracil phosphatase: 109014876.
Step 5: New starting compound: D-Ribulose 5-phosphate <=> L-3,4-Dihydroxybutan-2-one 4-phosphate. D-Ribulose 5-phosphate <=> L-3,4-Dihydroxybutan-2-one 4-phosphate + Formate (R07281, EC 4.1.99.12). Catalysed by 3,4-dihydroxy 2-butanone 4-phosphate synthase / GTP cyclohydrolase II: 108990987, 108995744, 109007357, 109011135, 118343990.
Step 6: 5-Amino-6-(1-D-ribitylamino)uracil + L-3,4-Dihydroxybutan-2-one 4-phosphate <=> 6,7-Dimethyl-8-(D-ribityl)lumazine. 5-Amino-6-(1-D-ribitylamino)uracil + L-3,4-Dihydroxybutan-2-one 4-phosphate <=> 6,7-Dimethyl-8-(D-ribityl)lumazine + 2 H2O + Orthophosphate (R04457, EC 2.5.1.78). Catalysed by 6,7-dimethyl-8-ribityllumazine synthase: 109009474.
Step 7: 6,7-Dimethyl-8-(D-ribityl)lumazine <=> Riboflavin. 2 6,7-Dimethyl-8-(D-ribityl)lumazine <=> Riboflavin + 5-Amino-6-(1-D-ribitylamino)uracil (R00066, EC 2.5.1.9). Catalysed by riboflavin synthase: 109004250.
Step 8: Riboflavin <=> FMN. ATP + Riboflavin <=> ADP + FMN (R00549, EC 2.7.1.26). Catalysed by riboflavin kinase / FMN hydrolase: 108981159, 108989122, 118345911.
Step 9: FMN <=> FAD. ATP + FMN <=> Diphosphate + FAD (R00161, EC 2.7.7.2). Catalysed by FAD synthetase: 108988527.

## Leucine degradation, leucine => acetoacetate + acetyl-CoA (module M00036, complete in this genome)
Step 1: L-Leucine <=> 4-Methyl-2-oxopentanoate. L-Leucine + 2-Oxoglutarate <=> 4-Methyl-2-oxopentanoate + L-Glutamate (R01090, EC 2.6.1.42). Catalysed by branched-chain amino acid aminotransferase: 109007327, 109010637, 109021870.
Step 2: 4-Methyl-2-oxopentanoate + Enzyme N6-(lipoyl)lysine => [Dihydrolipoyllysine-residue (2-methylpropanoyl)transferase] S-(3-methylbutanoyl)dihydrolipoyllysine. 4-Methyl-2-oxopentanoate + Thiamin diphosphate <=> 3-Methyl-1-hydroxybutyl-ThPP + CO2 (R07601, EC 1.2.4.4). Catalysed by 2-oxoisovalerate dehydrogenase E1 component subunit alpha: 108981369, 108996257, 109008914; 2-oxoisovalerate dehydrogenase E1 component subunit beta: 109003661. Then: 3-Methyl-1-hydroxybutyl-ThPP + Enzyme N6-(lipoyl)lysine <=> [Dihydrolipoyllysine-residue (2-methylpropanoyl)transferase] S-(3-methylbutanoyl)dihydrolipoyllysine + Thiamin diphosphate (R07602, EC 1.2.4.4). Catalysed by 2-oxoisovalerate dehydrogenase E1 component subunit alpha: 108981369, 108996257, 109008914; 2-oxoisovalerate dehydrogenase E1 component subunit beta: 109003661.
Step 3: [Dihydrolipoyllysine-residue (2-methylpropanoyl)transferase] S-(3-methylbutanoyl)dihydrolipoyllysine <=> 3-Methylbutanoyl-CoA + Enzyme N6-(dihydrolipoyl)lysine. 3-Methylbutanoyl-CoA + Enzyme N6-(dihydrolipoyl)lysine <=> CoA + [Dihydrolipoyllysine-residue (2-methylpropanoyl)transferase] S-(3-methylbutanoyl)dihydrolipoyllysine (R04097, EC 2.3.1.168). Catalysed by 2-oxoisovalerate dehydrogenase E2 component (dihydrolipoyl transacylase): 108987293.
Step 4: Enzyme N6-(dihydrolipoyl)lysine <=> Enzyme N6-(lipoyl)lysine. Enzyme N6-(dihydrolipoyl)lysine + NAD+ <=> Enzyme N6-(lipoyl)lysine + NADH + H+ (R07618, EC 1.8.1.4). Catalysed by dihydrolipoyl dehydrogenase: 108979233, 108986181, 108994825.
Step 5: From the product of step 3: 3-Methylbutanoyl-CoA <=> 3-Methylcrotonyl-CoA. 3-Methylbutanoyl-CoA + FAD <=> 3-Methylcrotonyl-CoA + FADH2 (R04095, EC 1.3.8.4, 1.3.8.7). Catalysed by acyl-CoA dehydrogenase: 108987299; isovaleryl-CoA dehydrogenase: 109009331.
Step 6: 3-Methylcrotonyl-CoA <=> 3-Methylglutaconyl-CoA. ATP + 3-Methylcrotonyl-CoA + HCO3- <=> ADP + Orthophosphate + 3-Methylglutaconyl-CoA (R04138, EC 6.4.1.4). Catalysed by 3-methylcrotonyl-CoA carboxylase alpha subunit: 109018530; 3-methylcrotonyl-CoA carboxylase beta subunit: 108988919.
Step 7: 3-Methylglutaconyl-CoA <=> (S)-3-Hydroxy-3-methylglutaryl-CoA. (S)-3-Hydroxy-3-methylglutaryl-CoA <=> 3-Methylglutaconyl-CoA + H2O (R02085, EC 4.2.1.18). Catalysed by methylglutaconyl-CoA hydratase: 108994410.
Step 8: (S)-3-Hydroxy-3-methylglutaryl-CoA <=> Acetoacetate. (S)-3-Hydroxy-3-methylglutaryl-CoA <=> Acetyl-CoA + Acetoacetate (R01360, EC 4.1.3.4). Catalysed by hydroxymethylglutaryl-CoA lyase: 108979661, 108983416, 109000598, 109002037.

## C5 isoprenoid biosynthesis, non-mevalonate pathway (module M00096, complete in this genome)
Step 1: D-Glyceraldehyde 3-phosphate + Pyruvate <=> 1-Deoxy-D-xylulose 5-phosphate. Pyruvate + D-Glyceraldehyde 3-phosphate <=> 1-Deoxy-D-xylulose 5-phosphate + CO2 (R05636, EC 2.2.1.7). Catalysed by 1-deoxy-D-xylulose-5-phosphate synthase: 108983005, 108995010, 108998774, 109001801, 109005936, 109014113.
Step 2: 1-Deoxy-D-xylulose 5-phosphate <=> 2-C-Methyl-D-erythritol 4-phosphate. 2-C-Methyl-D-erythritol 4-phosphate + NADP+ <=> 1-Deoxy-D-xylulose 5-phosphate + NADPH + H+ (R05688, EC 1.1.1.267). Catalysed by 1-deoxy-D-xylulose-5-phosphate reductoisomerase: 108991479.
Step 3: 2-C-Methyl-D-erythritol 4-phosphate <=> 4-(Cytidine 5'-diphospho)-2-C-methyl-D-erythritol. 2-C-Methyl-D-erythritol 4-phosphate + CTP <=> 4-(Cytidine 5'-diphospho)-2-C-methyl-D-erythritol + Diphosphate (R05633, EC 2.7.7.60). Catalysed by 2-C-methyl-D-erythritol 4-phosphate cytidylyltransferase: 109018335.
Step 4: 4-(Cytidine 5'-diphospho)-2-C-methyl-D-erythritol <=> 2-Phospho-4-(cytidine 5'-diphospho)-2-C-methyl-D-erythritol. 4-(Cytidine 5'-diphospho)-2-C-methyl-D-erythritol + ATP <=> 2-Phospho-4-(cytidine 5'-diphospho)-2-C-methyl-D-erythritol + ADP (R05634, EC 2.7.1.148). Catalysed by 4-diphosphocytidyl-2-C-methyl-D-erythritol kinase: 109000620.
Step 5: 2-Phospho-4-(cytidine 5'-diphospho)-2-C-methyl-D-erythritol <=> 2-C-Methyl-D-erythritol 2,4-cyclodiphosphate. 2-Phospho-4-(cytidine 5'-diphospho)-2-C-methyl-D-erythritol <=> 2-C-Methyl-D-erythritol 2,4-cyclodiphosphate + CMP (R05637, EC 4.6.1.12). Catalysed by 2-C-methyl-D-erythritol 2,4-cyclodiphosphate synthase: 108983878, 108997481.
Step 6: 2-C-Methyl-D-erythritol 2,4-cyclodiphosphate <=> 1-Hydroxy-2-methyl-2-butenyl 4-diphosphate. 2-C-Methyl-D-erythritol 2,4-cyclodiphosphate + 2 Reduced ferredoxin <=> 1-Hydroxy-2-methyl-2-butenyl 4-diphosphate + H2O + 2 Oxidized ferredoxin (R08689, EC 1.17.7.1). Catalysed by (E)-4-hydroxy-3-methylbut-2-enyl-diphosphate synthase: 108990107. Alternatively: 1-Hydroxy-2-methyl-2-butenyl 4-diphosphate + H2O + Oxidized flavodoxin <=> 2-C-Methyl-D-erythritol 2,4-cyclodiphosphate + Reduced flavodoxin (R10859, EC 1.17.7.3). Catalysed by (E)-4-hydroxy-3-methylbut-2-enyl-diphosphate synthase: 108990107.
Step 7: 1-Hydroxy-2-methyl-2-butenyl 4-diphosphate <=> Isopentenyl diphosphate. 1-Hydroxy-2-methyl-2-butenyl 4-diphosphate + 2 Reduced ferredoxin + 2 H+ <=> Isopentenyl diphosphate + 2 Oxidized ferredoxin + H2O (R05884, EC 1.17.7.4). Catalysed by 4-hydroxy-3-methylbut-2-en-1-yl diphosphate reductase: 109003310, 109020162.
Step 8: Isopentenyl diphosphate <=> Dimethylallyl diphosphate (R01123, EC 5.3.3.2). Catalysed by isopentenyl-diphosphate Delta-isomerase: 108984042, 108987227.

## Lysine biosynthesis, DAP aminotransferase pathway, aspartate => lysine (module M00527, complete in this genome)
Step 1: L-Aspartate <=> 4-Phospho-L-aspartate. ATP + L-Aspartate <=> ADP + 4-Phospho-L-aspartate (R00480, EC 2.7.2.4). Catalysed by aspartate kinase: 109001299, 109005503, 109015548; bifunctional aspartokinase / homoserine dehydrogenase 1: 108998779, 109001407.
Step 2: 4-Phospho-L-aspartate <=> L-Aspartate 4-semialdehyde. L-Aspartate 4-semialdehyde + Orthophosphate + NADP+ <=> 4-Phospho-L-aspartate + NADPH + H+ (R02291, EC 1.2.1.11). Catalysed by aspartate-semialdehyde dehydrogenase: 108986474.
Step 3: L-Aspartate 4-semialdehyde <=> (2S,4S)-4-Hydroxy-2,3,4,5-tetrahydrodipicolinate. L-Aspartate 4-semialdehyde + Pyruvate <=> (2S,4S)-4-Hydroxy-2,3,4,5-tetrahydrodipicolinate + H2O (R10147, EC 4.3.3.7). Catalysed by 4-hydroxy-tetrahydrodipicolinate synthase: 108980477, 109010324.
Step 4: (2S,4S)-4-Hydroxy-2,3,4,5-tetrahydrodipicolinate <=> 2,3,4,5-Tetrahydrodipicolinate. 2,3,4,5-Tetrahydrodipicolinate + NAD+ + H2O <=> (2S,4S)-4-Hydroxy-2,3,4,5-tetrahydrodipicolinate + NADH + H+ (R04198, EC 1.17.1.8). Catalysed by 4-hydroxy-tetrahydrodipicolinate reductase: 109009299. Alternatively: 2,3,4,5-Tetrahydrodipicolinate + NADP+ + H2O <=> (2S,4S)-4-Hydroxy-2,3,4,5-tetrahydrodipicolinate + NADPH + H+ (R04199, EC 1.17.1.8). Catalysed by 4-hydroxy-tetrahydrodipicolinate reductase: 109009299.
Step 5: 2,3,4,5-Tetrahydrodipicolinate <=> LL-2,6-Diaminoheptanedioate. LL-2,6-Diaminoheptanedioate + 2-Oxoglutarate <=> 2,3,4,5-Tetrahydrodipicolinate + L-Glutamate + H2O (R07613, EC 2.6.1.83). Catalysed by LL-diaminopimelate aminotransferase: 108979924, 108992925, 109010645, 109021367, 118344884.
Step 6: LL-2,6-Diaminoheptanedioate <=> meso-2,6-Diaminoheptanedioate (R02735, EC 5.1.1.7). Catalysed by diaminopimelate epimerase: 109009639.
Step 7: meso-2,6-Diaminoheptanedioate <=> L-Lysine. meso-2,6-Diaminoheptanedioate <=> L-Lysine + CO2 (R00451, EC 4.1.1.20). Catalysed by diaminopimelate decarboxylase: 108983429.
